# Steroid degradation - Psychrobacter sp. G
KEGG pathway pso00984
Organism: Psychrobacter sp. G (Prokaryotes > Bacteria > other Gammaproteobacteria > Psychrobacter)
Genes are placed on KEGG's reference pathway by orthology. The organism may not use every step.
Class: Metabolism > Xenobiotics biodegradation and metabolism

[Reactions]
* 3-[(3aS,4S,5R,7aS)-5-Hydroxy-7a-methyl-1-oxooctahydro-1H-inden-4-yl]-3-oxopropanoyl-CoA => Acetyl-CoA + (3aS,4S,5R,7aS)-5-Hydroxy-7a-methyl-1-oxooctahydro-1H-indene-4-carboxyl-CoA. 3-[(3aS,4S,5R,7aS)-5-Hydroxy-7a-methyl-1-oxooctahydro-1H-inden-4-yl]-3-oxopropanoyl-CoA + CoA <=> (3aS,4S,5R,7aS)-5-Hydroxy-7a-methyl-1-oxooctahydro-1H-indene-4-carboxyl-CoA + Acetyl-CoA (R13479, EC 2.3.1.16). Catalysed by acetyl-CoA acyltransferase: fadA (PSYCG_12025).
* 9-Carboxy-6-methyl-3,7-dioxononanoyl-CoA => Acetyl-CoA + 7-Carboxy-4-methyl-5-oxoheptanoyl-CoA. 9-Carboxy-6-methyl-3,7-dioxononanoyl-CoA + CoA <=> 7-Carboxy-4-methyl-5-oxoheptanoyl-CoA + Acetyl-CoA (R13483, EC 2.3.1.16). Catalysed by acetyl-CoA acyltransferase: fadA.
* 3,24-Dioxocholest-4-en-26-oyl-CoA => Propanoyl-CoA + 3-Oxochol-4-en-24-oyl-CoA. 3,24-Dioxocholest-4-en-26-oyl-CoA + CoA <=> 3-Oxochol-4-en-24-oyl-CoA + Propanoyl-CoA (R13467, EC 2.3.1.16). Catalysed by acetyl-CoA acyltransferase: fadA.
* 3,22-Dioxochol-4-en-24-oyl-CoA => Acetyl-CoA + 3-Oxopregnene-20-carboxyl-CoA. 3,22-Dioxochol-4-en-24-oyl-CoA + CoA <=> 3-Oxopregnene-20-carboxyl-CoA + Acetyl-CoA (R13471, EC 2.3.1.16). Catalysed by acetyl-CoA acyltransferase: fadA.
